One subsystem of AGORA2 Yersinia pseudotuberculosis YPIII, a genome-scale metabolic model of Yersinia pseudotuberculosis YPIII, version 2.01: 24 reactions and 29 genes.

1. 5-dehydro-D-gluconate reductase, EC 1.1.1.69
   5-Dehydro-D-gluconate + H+ + NADPH <-> D-gluconate + NADP+  (cytosol)
   Genes: g.1842.peg.376
   MetaNetX MNXR7181

2. gluconokinase, EC 2.7.1.12
   ATP + D-gluconate -> 6-Phospho-D-gluconate + ADP + H+  (cytosol)
   Genes: (g.1842.peg.986 or g.1842.peg.747) or (g.1842.peg.747 or g.1842.peg.986)
   Rhea 19436; KEGG R01737; MetaNetX MNXR100390

3. 6-phosphogluconate dehydratase, EC 4.2.1.12
   6-Phospho-D-gluconate -> 2-Dehydro-3-deoxy-D-gluconate 6-phosphate + H2O  (cytosol)
   Genes: 502800.6.1701_2.peg
   MetaNetX MNXR1874

4. 2-dehydro-3-deoxy-D-gluconate-6-phosphate, EC 4.1.2.14
   2-Dehydro-3-deoxy-D-gluconate 6-phosphate <-> Glyceraldehyde 3-phosphate + Pyruvate  (cytosol)
   Genes: 502800.6.2301_1.peg
   MetaNetX MNXR55318

5. 2-Deoxy-D-ribose-5-phosphate acetaldehyde-lyase, EC 4.1.2.4
   2-deoxy-D-ribose 5-phosphate(2-) <-> Acetaldehyde + Glyceraldehyde 3-phosphate  (cytosol)
   Genes: g.1842.peg.3887 or g.1842.peg.3245 or g.1842.peg.2211
   MetaNetX MNXR50871

6. Transaldolase, EC 2.2.1.2
   Glyceraldehyde 3-phosphate + Sedoheptulose 7-phosphate <-> D-Erythrose 4-phosphate + D-Fructose 6-phosphate  (cytosol)
   Genes: 502800.6.2181_41.peg or 502800.6.3898_41.peg
   KEGG R01827; MetaNetX MNXR104715

7. Sedoheptulose 1,7-bisphosphate D-glyceraldehyde-3-phosphate-lyase, EC 4.1.2.13
   Sedoheptulose 1,7-bisphosphate <-> Dihydroxyacetone phosphate + D-Erythrose 4-phosphate  (cytosol)
   Genes: g.1842.peg.4139
   MetaNetX MNXR2186

8. Transketolase, EC 2.2.1.1
   D-Erythrose 4-phosphate + D-xylulose 5-phosphate(2-) <-> D-Fructose 6-phosphate + Glyceraldehyde 3-phosphate  (cytosol)
   Genes: 502800.6.3653_43.peg or 502800.6.3654_44.peg or 502800.6.909_42.peg
   KEGG R01830; MetaNetX MNXR104869

9. Transketolase, EC 2.2.1.1
   alpha-D-Ribose 5-phosphate + D-xylulose 5-phosphate(2-) <-> Glyceraldehyde 3-phosphate + Sedoheptulose 7-phosphate  (cytosol)
   Genes: 502800.6.3653_43.peg or 502800.6.3654_44.peg or 502800.6.909_42.peg
   MetaNetX MNXR104868

10. ATPSedoheptulose 7-phosphate 1-phosphotransferase, EC 2.7.1.11
   ATP + Sedoheptulose 7-phosphate -> ADP + H+ + Sedoheptulose 1,7-bisphosphate  (cytosol)
   Genes: g.1842.peg.3708
   MetaNetX MNXR4174

11. Phosphogluconate Dehydrogenase, EC 1.1.1.351, 1.1.1.44
   6-Phospho-D-gluconate + NADP+ -> CO2 + NADPH + D-ribulose 5-phosphate(2-)  (cytosol)
   Genes: 502800.6.2735_18.peg
   Rhea 10119; KEGG R01528; MetaNetX MNXR100389

12. Ribulose 5-Phosphate 3-Epimerase, EC 5.1.3.1
   D-ribulose 5-phosphate(2-) <-> D-xylulose 5-phosphate(2-)  (cytosol)
   Genes: g.1842.peg.1222
   KEGG R01529; MetaNetX MNXR104083

13. Ribose-5-Phosphate Isomerase, EC 5.3.1.6
   alpha-D-Ribose 5-phosphate <-> D-ribulose 5-phosphate(2-)  (cytosol)
   Genes: 502800.6.2997_39.peg
   MetaNetX MNXR104084

14. Deoxyribokinase, EC 2.7.1.15
   ATP + 2-deoxy-D-ribose -> 2-deoxy-D-ribose 5-phosphate(2-) + ADP + H+  (cytosol)
   Genes: g.1842.peg.1037 or g.1842.peg.3371 or g.1842.peg.3388
   Rhea 30874; KEGG R02750; MetaNetX MNXR97781

15. 2-Deoxy-D-Ribose 1-Phosphate 1, 5-Phosphomutase Ec:5.4.2.7
   2-Deoxy-D-ribose 1-phosphate <-> 2-deoxy-D-ribose 5-phosphate(2-)  (cytosol)
   Genes: g.1842.peg.3039
   MetaNetX MNXR4396

16. glucose 6-phosphate dehydrogenase
   D-Glucose 6-phosphate + NADP+ -> 6-phospho-D-glucono-1,5-lactone + H+ + NADPH  (cytosol)
   Genes: 502800.3.peg.2106

17. 6-Phosphogluconolactonase, EC 3.1.1.31
   6-phospho-D-glucono-1,5-lactone + H2O -> 6-Phospho-D-gluconate + H+  (cytosol)
   Genes: 502800.6.3180_32.peg
   Rhea 12559; KEGG R02035; MetaNetX MNXR102539

18. Phosphopentomutase, EC 5.4.2.-, 5.4.2.2, 5.4.2.7
   alpha-D-Ribose 1-phosphate <-> alpha-D-Ribose 5-phosphate  (cytosol)
   Genes: g.1842.peg.3039
   MetaNetX MNXR103115

19. Phosphoribosylpyrophosphate Synthetase, EC 2.7.6.1
   ATP + alpha-D-Ribose 5-phosphate <-> AMP + H+ + 5-Phospho-alpha-D-ribose 1-diphosphate  (cytosol)
   Genes: g.1842.peg.1888
   MetaNetX MNXR103215

20. Ribokinase, EC 2.7.1.15
   ATP + D-ribose -> ADP + H+ + alpha-D-Ribose 5-phosphate  (cytosol)
   Genes: g.1842.peg.3371 or g.1842.peg.3388 or g.1842.peg.1037
   MetaNetX MNXR103431

21. D-Ribulokinase, EC 2.7.1.47
   ATP + D-ribulose -> ADP + H+ + D-ribulose 5-phosphate(2-)  (cytosol)
   Genes: g.1842.peg.1089 or g.1842.peg.3533

22. L-ribulokinase (L-ribulose), EC 2.7.1.16
   ATP + L-Ribulose -> ADP + H+ + L-Ribulose 5-phosphate  (cytosol)
   Genes: g.1842.peg.1089
   MetaNetX MNXR5448

23. Xylitol Dehydrogenase (D-Xyulose-Forming), EC 1.1.1.9
   NAD+ + xylitol <-> H+ + NADH + D-xylulose  (cytosol)
   Genes: g.1842.peg.873
   MetaNetX MNXR84426

24. Xylulokinase, EC 2.7.1.17
   ATP + D-xylulose -> ADP + H+ + D-xylulose 5-phosphate(2-)  (cytosol)
   Genes: g.1842.peg.4153
   KEGG R01639; MetaNetX MNXR105255

Subsystem: Pentose phosphate pathway